Lactobacillus plantarum WCFS1 (ModelSEED/ProjectNotebooks): Pantothenate and CoA biosynthesis
Organism: Lactiplantibacillus plantarum WCFS1
10 reactions and 8 genes.
The model file names no subsystems; reactions are grouped by the subsystem or pathway that their identifiers have in BiGG, VMH, KEGG or MetaCyc, so a group may be only a fragment of its pathway.

- 3-Methyl-2-oxobutanoate + 5-10-Methylenetetrahydrofolate + H2O <-> Tetrahydrofolate + 2-Dehydropantoate in the cytosol. 5,10-Methylenetetrahydrofolate:3-methyl-2-oxobutanoate (EC 2.1.2.11), encoded by GAP.
- NADP + Pantoate <-> 2-Dehydropantoate + NADPH + H+ in the cytosol. (R)-Pantoate:NADP+ 2-oxidoreductase (EC 1.1.1.169), encoded by peg_2100 or peg_2298.
- ATP + PAN <-> ADP + 4-phosphopantothenate in the cytosol. ATP:pantothenate 4'-phosphotransferase (EC 2.7.1.33), encoded by peg_769.
- ATP + 4-phosphopantothenate + L-Cysteine -> (R)-4'-Phosphopantothenoyl-L-cysteine + AMP + PPi in the cytosol. (R)-4'-Phosphopantothenate:L-cysteine ligase (EC 6.3.2.5, 6.3.2.51), encoded by peg_1340.
- (R)-4'-Phosphopantothenoyl-L-cysteine + H+ -> Phosphopantetheine + CO2 in the cytosol. N-[(R)-4'-Phosphopantothenoyl]-L-cysteine carboxy-lyase (EC 4.1.1.36), encoded by peg_1340.
- ACP + H2O <-> apo-ACP + Phosphopantetheine in the cytosol. [Acyl-carrier-protein] 4'-pantetheine-phosphohydrolase (EC 3.1.4.14), encoded by GAP.
- ATP + Phosphopantetheine <-> Dephospho-CoA + PPi in the cytosol. ATP:pantetheine-4'-phosphate adenylyltransferase (EC 2.7.7.3), encoded by peg_1778.
- ATP + Dephospho-CoA -> CoA + ADP in the cytosol. ATP:dephospho-CoA 3'-phosphotransferase (EC 2.7.1.24), encoded by peg_1250.
- CoA + apo-ACP <-> Adenosine 3-5-bisphosphate + ACP in the cytosol. CoA:apo-[acyl-carrier-protein] pantetheinephosphotransferase (EC 2.7.8.-, 2.7.8.7), encoded by peg_434.
- CTP + 4-phosphopantothenate + L-Cysteine -> (R)-4'-Phosphopantothenoyl-L-cysteine + CMP + PPi in the cytosol. phosphopantothenate-cysteine ligase (EC 6.3.2.5), encoded by peg_1340.